246787.511 (emmamglass/ProbioticsAndWomensHealth): Retinol metabolism
Organism: Bacteroides cellulosilyticus
3 reactions and 5 genes.
The model file names no subsystems; reactions are grouped by the subsystem or pathway that their identifiers have in BiGG, VMH, KEGG or MetaCyc, so a group may be only a fragment of its pathway.
Identifiers like mwa:E4K62_17995 are KEGG genes, often of other species, which seem to stand in for this genome's matching genes.

reaction | equation | compartment | EC | gene rule | PMID
Retinol Dehydrogenase | Retinol + NAD <-> Retinal + NADH + H+ | cytosol | 1.1.1.1, 1.1.1.105 | mwa:E4K62_17995 or ttm:Tthe_0864 or bfr:BF1290 | -
Retinol: Nadp+ Oxidoreductase | NADP + Retinol <-> NADPH + H+ + Retinal | cytosol | 1.1.1.-, 1.1.1.300 | bvu:BVU_1966 or hyg:AUC43_16060 | -
rxn11894 | 9-cis-Retinol + NADP <-> 9-cis-Retinal + NADPH + H+ | cytosol | 1.1.1.- | bvu:BVU_1966 or hyg:AUC43_16060 | -